AGORA 1.03 Veillonella parvula Te3, DSM 2008: Glyoxylate and dicarboxylate metabolism
Organism: Veillonella parvula Te3, DSM 2008
4 reactions and 8 genes.

- Formate + NAD+ -> CO2 + NADH in the cytosol. Formate Dehydrogenase (EC 1.2.1.2), encoded by 479436.15.peg.1582.
- H+ + (S)-lactaldehyde + NADH <-> (S)-propane-1,2-diol + NAD+ in the cytosol. lacaldehyde reductase (S-propane-1,2-diol forming) (EC 1.1.1.77), encoded by 479436.15.peg.1758.
- 2-phosphonatoglycolate(3-) + H2O -> glycolate + phosphate in the cytosol. Phosphoglycolate Phosphatase (EC 3.1.3.18), encoded by 479436.15.peg.1018 or 479436.15.peg.1149.
- L-tartrate -> H2O + Oxaloacetate in the cytosol. L(+)-tartrate dehydratase (EC 4.2.1.32), encoded by (479436.15.peg.1284 or 479436.15.peg.1517) or (479436.15.peg.1518 or 479436.15.peg.1285).

Genes: 479436.15.peg.1582, 479436.15.peg.1758, 479436.15.peg.1018, 479436.15.peg.1149, 479436.15.peg.1284, 479436.15.peg.1517, 479436.15.peg.1518, 479436.15.peg.1285